Reactions with no subsystem in Geobacillus sp. (strain Y412MC61) (part 4 of 5)
Subsystem of Path2Models BMID000000141222, a genome-scale metabolic model of Geobacillus sp. (strain Y412MC61). It holds 735 reactions and 581 genes.

reaction | equation | compartment | EC | gene rule | PMID
MNXR61748_i | a peptide + L-glutamate <=> a L-glutamyl peptide + H2O | intracellular | 3.4.11.7 | MetaCyc_GI3L_739_MONOMER | -
MNXR61786_i | H2O + a peptide with a leader sequence <=> a leader sequence + a peptide | intracellular | 3.4.21.89 | MetaCyc_GI3L_1576_MONOMER or MetaCyc_GI3L_2080_MONOMER | -
MNXR61767_i | H2O + a 5-oxoprolyl-peptide <=> a peptide + 5-oxo-L-prolinate | intracellular | 3.4.19.3, 3.4.19.6 | MetaCyc_GI3L_2673_MONOMER or MetaCyc_GI3L_2846_MONOMER | -
MNXR61744_i | H2O + a protein with N-terminal methionine <=> L-methionine zwitterion + a peptide | intracellular | 3.4.11.18 | MetaCyc_GI3L_154_MONOMER or MetaCyc_GI3L_2750_MONOMER | -
MNXR63596_i | thioredoxin + a protein-L-methionine-(S)-S-oxide <=> thioredoxin disulfide + H2O + L-methionine zwitterion | intracellular | 1.8.4.11 | MetaCyc_GI3L_859_MONOMER | -
MNXR8095_i: S-adenosyl-L-methionine:fluoride adenosyltransferase | 5'-deoxy-5'-fluoroadenosine + L-methionine zwitterion <=> S-adenosyl-L-methionine + fluoride | intracellular | 2.5.1.63 | - | -
MNXR9218_i | 2 H(+) + S-adenosyl-L-homocysteine + cobalt-precorrin-6A <=> S-adenosyl-L-methionine + cobalt-precorrin-5B | intracellular | 2.1.1.195 | MetaCyc_GI3L_2717_MONOMER | -
MNXR9226_i | H2O + cobalt-precorrin-5A <=> H(+) + cobalt-precorrin-5B + acetaldehyde | intracellular | 3.7.1.12 | MetaCyc_GI3L_2713_MONOMER | -
MNXR1047_i | 2 H2O + acetaldehyde <=> hydrogen peroxide + ethanol | intracellular | 1.11.1.6 | MetaCyc_GI3L_2632_MONOMER or MetaCyc_GI3L_475_MONOMER | -
MNXR23435_i | ethanol + phosphate <=> ethyl phosphate(2-) + H2O | intracellular | 3.1.3.1 | MetaCyc_GI3L_868_MONOMER | -
MNXR19333_i | nitroethane + dioxygen <=> nitrite + acetaldehyde + MNXM9214_i | intracellular | 1.13.12.16 | MetaCyc_GI3L_1932_MONOMER or MetaCyc_GI3L_2790_MONOMER or MetaCyc_GI3L_2964_MONOMER | -
MNXR8202_i: fluoroacetaldehyde:L-threonine aldehydetransferase | 4-fluoro-L-threonine zwitterion + acetaldehyde <=> L-threonine zwitterion + fluoroacetaldehyde | intracellular | 2.2.1.8 | - | -
MNXR8037_i: fluoroacetaldehyde:NAD+ oxidoreductase | H2O + fluoroacetaldehyde + NAD(+) <=> 2 H(+) + NADH(2-) + fluoroacetate | intracellular | 1.2.1.69 | - | -
MNXR22345_i | H(+) + NADH(2-) + 3-[(3aS,4S,5R,7aS)-5-hydroxy-7a-methyl-1-oxo-octahydro-1H-inden-4-yl]-3-oxopropanoyl-CoA <=> NAD(+) + 3-[(3aS,4S,5R,7aS)-5-hydroxy-7a-methyl-1-oxo-octahydro-1H-inden-4-yl]-3-hydroxypropanoyl-CoA | intracellular | 1.1.1.35 | MetaCyc_GI3L_3202_MONOMER | -
MNXR22344_i | H2O + (2E)-3-[(3aS,4S,5R,7aS)-5-hydroxy-7a-methyl-1-oxo-octahydro-1H-inden-4-yl]prop-2-enoyl-CoA <=> 3-[(3aS,4S,5R,7aS)-5-hydroxy-7a-methyl-1-oxo-octahydro-1H-inden-4-yl]-3-hydroxypropanoyl-CoA | intracellular | 4.2.1.- | - | -
MNXR21331_i | H(+) + NADH(2-) + 4-hydroxybenzoyl-acetyl-CoA <=> 3-(4-hydroxyphenyl)-3-hydroxy-propionyl-CoA + NAD(+) | intracellular | 1.1.1.35 | MetaCyc_GI3L_3202_MONOMER | -
MNXR21330_i | H2O + 4-coumaroyl-CoA <=> 3-(4-hydroxyphenyl)-3-hydroxy-propionyl-CoA | intracellular | 4.2.1.17 | MetaCyc_GI3L_789_MONOMER or MetaCyc_GI3L_881_MONOMER or MetaCyc_GI3L_1972_MONOMER or MetaCyc_GI3L_2374_MONOMER or MetaCyc_GI3L_2538_MONOMER or MetaCyc_GI3L_2614_MONOMER or MetaCyc_GI3L_2856_MONOMER or MetaCyc_GI3L_2935_MONOMER or MetaCyc_GI3L_2969_MONOMER or MetaCyc_GI3L_2970_MONOMER | -
MNXR62629_i | H(+) + NADH(2-) + 3-oxohexanoyl-CoA <=> (S)-3-hydroxyhexanoyl-CoA + NAD(+) | intracellular | 1.1.1.35 | MetaCyc_GI3L_3202_MONOMER | -
MNXR62610_i | H(+) + NADH(2-) + 3-oxodecanoyl-CoA <=> (S)-3-hydroxydecanoyl-CoA + NAD(+) | intracellular | 1.1.1.35 | MetaCyc_GI3L_3202_MONOMER | -
MNXR61444_i | H(+) + NADH(2-) + 3-oxo-fatty acyl-CoA(4-) <=> a (3S)-3-hydroxyacyl-CoA + NAD(+) | intracellular | 1.1.1.211, 1.1.1.35 | MetaCyc_GI3L_3202_MONOMER | -
MNXR20609_i | a (3R)-3-hydroxyacyl-CoA <=> a (3S)-3-hydroxyacyl-CoA | intracellular | 5.1.2.3 | - | -
MNXR20333_i | H2O + a trans-2-enoyl-CoA <=> a (3S)-3-hydroxyacyl-CoA | intracellular | 4.2.1.17, 4.2.1.74 | MetaCyc_GI3L_789_MONOMER or MetaCyc_GI3L_881_MONOMER or MetaCyc_GI3L_1972_MONOMER or MetaCyc_GI3L_2374_MONOMER or MetaCyc_GI3L_2538_MONOMER or MetaCyc_GI3L_2614_MONOMER or MetaCyc_GI3L_2856_MONOMER or MetaCyc_GI3L_2935_MONOMER or MetaCyc_GI3L_2969_MONOMER or MetaCyc_GI3L_2970_MONOMER | -
MNXR61443_i | H(+) + NADH(2-) + 2-methylacetoacetyl-CoA(4-) <=> 2-methyl-3-hydroxybutyryl-CoA + NAD(+) | intracellular | 1.1.1.178 | MetaCyc_GI3L_2613_MONOMER | -
MNXR64201_i | H2O + 2-methylbut-2-enoyl-CoA <=> 2-methyl-3-hydroxybutyryl-CoA | intracellular | 4.2.1.17 | MetaCyc_GI3L_789_MONOMER or MetaCyc_GI3L_881_MONOMER or MetaCyc_GI3L_1972_MONOMER or MetaCyc_GI3L_2374_MONOMER or MetaCyc_GI3L_2538_MONOMER or MetaCyc_GI3L_2614_MONOMER or MetaCyc_GI3L_2856_MONOMER or MetaCyc_GI3L_2935_MONOMER or MetaCyc_GI3L_2969_MONOMER or MetaCyc_GI3L_2970_MONOMER | -
MNXR62107_i | H2O + NAD(+) + a primary alcohol <=> H(+) + NADH(2-) + alkyl hydroperoxide | intracellular | 1.8.1.- | MetaCyc_GI3L_995_MONOMER or MetaCyc_GI3L_3189_MONOMER | -
MNXR61450_i | [protein]-disulfide + H2O + a primary alcohol <=> alkyl hydroperoxide + 2 peptidyl-cysteine | intracellular | 1.11.1.15 | MetaCyc_GI3L_994_MONOMER or MetaCyc_GI3L_1431_MONOMER or MetaCyc_GI3L_2702_MONOMER | -
MNXR63926_i | thioredoxin + alkyl hydroperoxide <=> thioredoxin disulfide + H2O + a primary alcohol | intracellular | 1.11.1.15 | MetaCyc_GI3L_994_MONOMER or MetaCyc_GI3L_1431_MONOMER or MetaCyc_GI3L_2702_MONOMER | -
MNXR61891_i | acceptor beta-D-glucuronoside + H2O <=> a primary alcohol + D-glucuronate | intracellular | 3.2.1.31 | - | -
MNXR56440_i: phosphate-monoester phosphohydrolase | a primary alcohol + phosphate <=> phosphate monoester (0) + H2O | intracellular | 3.1.3.1, 3.1.3.2 | MetaCyc_GI3L_868_MONOMER | -
MNXR61688_i | H2O + alpha-D-glucosiduronic acid <=> H(+) + a primary alcohol + D-glucuronate | intracellular | 3.2.1.139 | MetaCyc_GI3L_2812_MONOMER | -
MNXR59196_i: Glycerophosphodiester glycerophosphohydrolase | H2O + glycerol 1-phosphodiester <=> H(+) + sn-glycerol 3-phosphate(2-) + a primary alcohol | intracellular | 3.1.4.46 | MetaCyc_GI3L_293_MONOMER or MetaCyc_GI3L_2729_MONOMER | -
MNXR63856_i | sn-glycerol 1-phosphate(2-) + a diacylglycerol prolipoprotein <=> a prolipoprotein + sn-glycerol 3-phosphate(2-) | intracellular | - | MetaCyc_GI3L_3286_MONOMER | -
MNXR63889_i | H(+) + ADP + 3-(3-sn-phosphatidyl)-sn-glycerol 1-phosphate <=> ATP + sn-glycerol 3-phosphate(2-) | intracellular | - | MetaCyc_GI3L_1292_MONOMER | -
RXN-13805 | hexadecanedioyl-CoA: C37H60N7O19P3S + sn-glycerol 3-phosphate(2-) <=> CoA + 1-C16:0-DCA-2-LPA: C19H35O9P | intracellular | - | MetaCyc_GI3L_2063_MONOMER or MetaCyc_GI3L_2684_MONOMER | -
MNXR61130_i: acyl-ACP:sn-glycerol-3-phosphate 1-O-acyltransferase | sn-glycerol 3-phosphate(2-) + acyl-[acyl-carrier protein] <=> 1-acyl-sn-glycerol 3-phosphate + holo-[acyl-carrier protein] | intracellular | 2.3.1.15 | MetaCyc_GI3L_2063_MONOMER or MetaCyc_GI3L_2684_MONOMER | -
MNXR37883_i | CO(2) + a 3-oxo-dodecanoyl-[acp] + holo-[acyl-carrier protein] <=> a decanoyl-[acp] + a malonyl-[acp] | intracellular | 2.3.1.41 | MetaCyc_GI3L_1697_MONOMER | -
MNXR63795_i | H(+) + a decanoyl-[acp] + malonyl-CoA <=> CoA + CO(2) + a 3-oxo-dodecanoyl-[acp] | intracellular | 2.3.1.41 | MetaCyc_GI3L_1697_MONOMER | -
MNXR61625_i | CoA + 2-oxoglutarate + NAD(+) <=> NADH(2-) + CO(2) + succinyl-CoA | intracellular | - | MetaCyc_GI3L_1889_MONOMER | -
MNXR62056_i | succinate(2-) + oxalyl-CoA(5-) <=> oxalate(2-) + succinyl-CoA | intracellular | 2.8.3.2 | - | -
MNXR62033_i | (R)-methylmalonyl-CoA <=> succinyl-CoA | intracellular | 5.4.99.2 | MetaCyc_GI3L_314_MONOMER or MetaCyc_GI3L_313_MONOMER or MetaCyc_GI3L_3565_MONOMER | -
MNXR61980_i | CoA + O-succinyl-L-homoserinate(1-) <=> L-homoserine zwitterion + succinyl-CoA | intracellular | 2.3.1.46 | MetaCyc_GI3L_2704_MONOMER | -
MNXR61480_i | CO(2) + 2 reduced ferredoxin + succinyl-CoA <=> CoA + 2 oxidized ferredoxin + 2-oxoglutarate | intracellular | 1.2.7.3 | MetaCyc_GI3L_2184_MONOMER | -
MNXR9562_i: 2-oxoglutarate:oxygen oxidoreductase (decarboxylating, ethylene-forming) | 2 H(+) + 2-oxoglutarate + dioxygen <=> 3 CO(2) + H2O + ethene | intracellular | 1.13.12.19 | - | -
MNXR55115_i | H(+) + H(+) + 3-ureido-isobutyrate + H2O <=> CO(2) + NH4(+) + (R)-3-aminoisobutyric acid zwitterion | intracellular | 3.5.1.6 | MetaCyc_GI3L_2305_MONOMER | -
MNXR22038_i | H(+) + a reduced hydrogenase 3 + CO(2) <=> an oxidized hydrogenase 3 + formate | intracellular | - | MetaCyc_GI3L_1409_MONOMER | -
MNXR62576_i | 2 H(+) + a reduced hydrogenase 3 <=> an oxidized hydrogenase 3 + H2 | intracellular | - | - | -
MNXR56779_i: hydrogen:ferredoxin oxidoreductase | 2 H(+) + reduced ferredoxin <=> oxidized ferredoxin + H2 | intracellular | 1.12.7.2, 1.12.99.- | - | -
MNXR7342_i: Formyl-L-methionyl peptide amidohydrolase | H2O + formyl-L-methionyl peptide <=> H(+) + formate + methionyl peptide | intracellular | 3.5.1.88 | MetaCyc_GI3L_1924_MONOMER or MetaCyc_GI3L_2045_MONOMER | -
MNXR2834_i: GTP 7,8-8,9-dihydrolase | H2O + GTP <=> H(+) + formate + 7,8-dihydroneopterin 3'-triphosphate(4-) | intracellular | 3.5.4.16 | MetaCyc_GI3L_501_MONOMER | -
MNXR2552_i: glycinamide ribonucleotide transformylase | H(+) + N(2)-formyl-N(1)-(5-phospho-D-ribosyl)glycinamide(2-) + ADP + phosphate <=> ATP + formate + N(1)-(5-phospho-D-ribosyl)glycinamide(1-) | intracellular | 2.1.2.- | MetaCyc_GI3L_1206_MONOMER | -
MNXR63855_i | formate + oxalyl-CoA(5-) <=> oxalate(2-) + formyl-CoA | intracellular | 2.8.3.16 | MetaCyc_GI3L_3680_MONOMER | -
MNXR62057_i | H(+) + oxalyl-CoA(5-) <=> CO(2) + formyl-CoA | intracellular | 4.1.1.8 | MetaCyc_GI3L_907_MONOMER | -
MNXR20389_i | glycine + a [glycine-cleavage complex H protein] N6-lipoyl-L-lysine <=> a [glycine-cleavage complex H protein] N6-aminomethyldihydrolipoyl-L-lysine + CO(2) | intracellular | 1.4.4.2 | MetaCyc_GI3L_249_MONOMER or MetaCyc_GI3L_250_MONOMER or MetaCyc_GI3L_251_MONOMER | -
MNXR62231_i | 2-Hydroxymuconate semialdehyde + CO(2) <=> H(+) + H(+) + 2-hydroxy-5-carboxymuconate-6-semialdehyde | intracellular | - | - | -
MNXR21085_i | H(+) + 2-hydroxy-5-carboxymuconate-6-semialdehyde <=> 3,4-dihydroxybenzoate + dioxygen | intracellular | - | MetaCyc_GI3L_2395_MONOMER | -
MNXR22261_i | H(+) + 2-iminoacetate + hydrogen peroxide <=> glycine + dioxygen | intracellular | 1.4.3.19 | MetaCyc_GI3L_1507_MONOMER | -
RXN-13991 | a 7,8-dihydroxy-long-chain acyl-[acp]: + dioxygen + a reduced flavodoxin <=> 7-oxoheptanoyl-[acyl-carrier-protein]: + an n-alkanal + 2 H2O + an oxidized flavodoxin | intracellular | - | - | -
RXN-13834 | acyl-[acyl-carrier protein] + 2 a reduced flavodoxin + 3 dioxygen <=> a pimelyl-[acp] + an n-alkanal + 2 an oxidized flavodoxin + 3 H2O + H(+) | intracellular | - | - | -
RXN-13836 | a 7-hydroxy-long-chain acyl-[acp]: + a reduced flavodoxin + dioxygen <=> a 7,8-dihydroxy-long-chain acyl-[acp]: + an oxidized flavodoxin + H2O | intracellular | - | - | -
RXN-13835 | acyl-[acyl-carrier protein] + a reduced flavodoxin + dioxygen <=> a 7-hydroxy-long-chain acyl-[acp]: + an oxidized flavodoxin + H2O | intracellular | - | - | -
MNXR24365_i | H2O + dATP + an oxidized flavodoxin <=> ATP + a reduced flavodoxin | intracellular | - | - | -
MNXR56686_i: RCH2NH2:oxygen oxidoreductase(deaminating)(flavin-containing) | H2O + dioxygen + an alkylamine <=> H(+) + NH4(+) + hydrogen peroxide + aldehyde | intracellular | 1.4.3.10, 1.4.3.12, 1.4.3.21, 1.4.3.22, 1.4.3.4, 1.4.3.5, 1.4.3.8 | MetaCyc_GI3L_1218_MONOMER | -
MNXR6740_i: 4-amino-5-aminomethyl-2-methylpyrimidine aminohydrolase | H2O + 4-amino-5-aminomethyl-2-methylpyrimidine <=> NH4(+) + 4-amino-5-hydroxymethyl-2-methylpyrimidine | intracellular | 3.5.99.2 | MetaCyc_GI3L_1502_MONOMER | -
MNXR5106_i | H2O + thiamine(1+) <=> H(+) + 4-amino-5-hydroxymethyl-2-methylpyrimidine + 5-(2-hydroxyethyl)-4-methylthiazole | intracellular | 3.5.99.2 | MetaCyc_GI3L_1502_MONOMER | -
MNXR21404_i | H(+) + N-acetylmuramoyl-L-alanyl-D-glutamyl-L-lysyl-D-alanine-diphosphoundecaprenyl-N-acetylglucosamine + NH4(+) <=> H(+) + N-acetylmuramoyl-L-alanyl-D-isoglutaminyl-L-lysyl-D-alanyl-diphosphoundecaprenyl-N-acetylglucosamine + H2O | intracellular | - | - | -
MNXR21403_i | H(+) + N-acetylmuramoyl-L-alanyl-D-isoglutaminyl-N-(β-D-asparatyl)-L-lysyl-D-alanine-diphosphoundecaprenyl-N-acetylglucosamine + ADP + phosphate <=> N-acetylmuramoyl-L-alanyl-D-isoglutaminyl-L-lysyl-D-alanyl-diphosphoundecaprenyl-N-acetylglucosamine + ATP + D-aspartate(1-) | intracellular | 6.3.1.12 | - | -
MNXR9564_i | H(+) + N(omega)-hydroxyarginine + CO(2) + succinate(2-) <=> 2-oxoglutarate + dioxygen + L-argininium(1+) | intracellular | 1.14.11.34 | - | -
MNXR3850_i: nitric oxide, NADPH2:oxygen oxidoreductase | H(+) + 2 nitrate + NADP(+) <=> 2 nitric oxide + 2 dioxygen + NADPH | intracellular | 1.14.12.17 | MetaCyc_GI3L_2641_MONOMER | -
MNXR63792_i | H(+) + a butyryl-[acp] + malonyl-CoA <=> CoA + CO(2) + a 3-oxo-hexanoyl-[acp] | intracellular | 2.3.1.41 | MetaCyc_GI3L_1697_MONOMER | -
MNXR37880_i | CO(2) + a 3-oxo-hexanoyl-[acp] + holo-[acyl-carrier protein] <=> a butyryl-[acp] + a malonyl-[acp] | intracellular | 2.3.1.41 | MetaCyc_GI3L_1697_MONOMER | -
MNXR23948_i | H(+) + NADH(2-) + a crotonyl-[acp] <=> a butyryl-[acp] + NAD(+) | intracellular | 1.3.1.9 | - | -
RXN-13872 | NAD(+) <=> cyclic ADP-ribose: C15H20N5O13P2 + nicotinamide | intracellular | - | - | -
RXN-13873 | cyclic ADP-ribose: C15H20N5O13P2 + H2O <=> ADP-D-ribose + H(+) | intracellular | - | - | -
MNXR37190_i | H(+) + NADH(2-) + beta-D-fructofuranose 6-phosphate(2-) <=> NAD(+) + D-mannitol 1-phosphate | intracellular | 1.1.1.17 | MetaCyc_GI3L_2900_MONOMER | -
MNXR20330_i | H(+) + NADH(2-) + a trans-2-enoyl-[acyl-carrier protein] <=> a 2,3,4-saturated fatty acyl-[acp] + NAD(+) | intracellular | 1.3.1.9 | - | -
MNXR36837_i | CO(2) + a 3-oxoacyl-[acp] + holo-[acyl-carrier protein] <=> a 2,3,4-saturated fatty acyl-[acp] + a malonyl-[acp] | intracellular | 2.3.1.41 | MetaCyc_GI3L_1698_MONOMER or MetaCyc_GI3L_1697_MONOMER | -
MNXR20331_i | H(+) + a trans-2-enoyl-[acyl-carrier protein] + NADPH <=> NADP(+) + a 2,3,4-saturated fatty acyl-[acp] | intracellular | 1.3.1.10 | - | -
MNXR63197_i | H(+) + 3-oxo-3-phenylpropionyl-CoA + NADPH <=> 3-hydroxy-3-phenylpropionyl-CoA + NADP(+) | intracellular | - | - | -
MNXR22491_i | H2O + (E)-cinnamoyl-CoA(4-) <=> 3-hydroxy-3-phenylpropionyl-CoA | intracellular | - | - | -
MNXR60400_i: NADPH:quinone oxidoreductase | H(+) + a quinone + NADPH <=> a quinol + NADP(+) | intracellular | 1.6.5.10, 1.6.5.2 | MetaCyc_GI3L_385_MONOMER | -
MNXR37177_i | a quinone + (S)-malate <=> a quinol + oxaloacetate | intracellular | 1.1.5.4 | MetaCyc_GI3L_2283_MONOMER | -
MNXR62581_i | H(+) + plastoquinone-9 + NADPH <=> plastoquinol-9 + NADP(+) | intracellular | 1.6.5.2 | - | -
MNXR7463_i: Hg:NADP+ oxidoreductase | H(+) + mercury(0) + NADP(+) <=> Hg(2+) + NADPH | intracellular | 1.16.1.1 | MetaCyc_GI3L_3301_MONOMER | -
MNXR2261_i: reduced-riboflavin:NADP+ oxidoreductase | 2 H(+) + riboflavin + NADPH <=> H(+) + reduced riboflavin + NADP(+) | intracellular | 1.5.1.30, 1.5.1.41 | MetaCyc_GI3L_3214_MONOMER | -
MNXR7354_i: CoA:NADP+ oxidoreductase | H(+) + CoA-disulfide + NADPH <=> 2 CoA + NADP(+) | intracellular | 1.8.1.14 | MetaCyc_GI3L_3022_MONOMER | -
MNXR21506_i | H(+) + a 3-oxo-glutaryl-[acp] methyl ester + NADPH <=> a 3R-hydroxyglutaryl-[acp] methyl ester + NADP(+) | intracellular | 1.1.1.100 | - | -
MNXR21507_i | a 3R-hydroxyglutaryl-[acp] methyl ester <=> an enoylglutaryl-[acp] methyl ester + H2O | intracellular | 4.2.1.59 | - | -
MNXR21508_i | H(+) + an enoylglutaryl-[acp] methyl ester + NADPH <=> a glutaryl-[acp] methyl ester + NADP(+) | intracellular | 1.3.1.10 | - | -
MNXR37413_i | a 3-oxo-pimelyl-[acp] methyl ester + CO(2) + holo-[acyl-carrier protein] <=> a glutaryl-[acp] methyl ester + a malonyl-[acp] | intracellular | 2.3.1.41 | MetaCyc_GI3L_1697_MONOMER | -
MNXR64018_i | a cis-delta19-C38:1-[acp] + a malonyl-[acp] <=> a cis-delta21-3-oxo-C40:1-[acp] + CO(2) + holo-[acyl-carrier protein] | intracellular | 2.3.1.41 | MetaCyc_GI3L_1697_MONOMER | -
RXN3O-1803 | a palmitoyl-[acp] + a malonyl-[acp] <=> a 3-oxo-stearoyl-[acp] + CO(2) + holo-[acyl-carrier protein] | intracellular | - | MetaCyc_GI3L_1697_MONOMER | -
MNXR63788_i | H(+) + a palmitoyl-[acp] + malonyl-CoA <=> a 3-oxo-stearoyl-[acp] + CoA + CO(2) | intracellular | 2.3.1.41 | MetaCyc_GI3L_1697_MONOMER | -
MNXR23932_i | H(+) + a 3-oxo-stearoyl-[acp] + NADPH <=> a (R)-3-hydroxystearoyl-[acp] + NADP(+) | intracellular | 1.1.1.100 | - | -
MNXR23933_i | a trans-octadec-2-enoyl-[acp] + H2O <=> a (R)-3-hydroxystearoyl-[acp] | intracellular | 4.2.1.59 | - | -
MNXR21510_i | H(+) + a 3-oxo-pimelyl-[acp] methyl ester + NADPH <=> a 3R-hydroxypimelyl-[acp] methyl ester + NADP(+) | intracellular | 1.1.1.100 | - | -
MNXR21511_i | a 3R-hydroxypimelyl-[acp] methyl ester <=> an enoylpimelyl-[acp] methyl ester + H2O | intracellular | 4.2.1.59 | - | -
RXN-14023 | glycolaldehyde + H(+) + NADPH <=> ethylene glycol + NADP(+) | intracellular | - | MetaCyc_GI3L_1107_MONOMER or MetaCyc_GI3L_1321_MONOMER or MetaCyc_GI3L_2401_MONOMER or MetaCyc_GI3L_2858_MONOMER or MetaCyc_GI3L_2943_MONOMER or MetaCyc_GI3L_2968_MONOMER | -
MNXR62516_i | H(+) + H(+) + apo-4'-lycopenoate + NADPH <=> apo-4'-lycopenal + H2O + NADP(+) | intracellular | 1.2.1.- | MetaCyc_GI3L_1107_MONOMER or MetaCyc_GI3L_1321_MONOMER or MetaCyc_GI3L_2401_MONOMER or MetaCyc_GI3L_2858_MONOMER or MetaCyc_GI3L_2943_MONOMER or MetaCyc_GI3L_2968_MONOMER | -
MNXR24381_i | a (1'-hydroxy-3',5'-dioxo-2'-(3''-oxobutanoyl)cyclohexyl)-3,5-dioxohexanethioate-[PKS-acp] + NADPH <=> a (1',5'-dihydroxy-3'-oxo-2'-(3''-oxobutanoyl)cyclohexyl)-3,5-dioxohexanethioate-[PKS-acp] + NADP(+) | intracellular | 1.3.1.- | MetaCyc_GI3L_396_MONOMER or MetaCyc_GI3L_2731_MONOMER or MetaCyc_GI3L_2910_MONOMER | -
MNXR20965_i | H(+) + a 3-oxo-cis-Δ7-tetradecenoyl-[acp] + NADPH <=> a 3R-hydroxy cis Δ7-tetradecenoyl-[acp] + NADP(+) | intracellular | 1.1.1.100 | - | -
MNXR20966_i | a 3R-hydroxy cis Δ7-tetradecenoyl-[acp] <=> a trans-Δ3-cis-Δ7-tetradecenoyl-[acp] + H2O | intracellular | 4.2.1.59 | - | -
MNXR20967_i | H(+) + a trans-Δ3-cis-Δ7-tetradecenoyl-[acp] + NADPH <=> a cis-Δ7-tetradecenoyl-[acp] + NADP(+) | intracellular | 1.3.1.10 | - | -
MNXR37316_i | a 3-oxo-cis-Δ9-hexadecenoyl-[acp] + CO(2) + holo-[acyl-carrier protein] <=> a cis-Δ7-tetradecenoyl-[acp] + a malonyl-[acp] | intracellular | 2.3.1.41 | MetaCyc_GI3L_1697_MONOMER | -
MNXR64033_i | a cis-delta7-C26:1-[acp] + a malonyl-[acp] <=> a cis-delta9-3-oxo-C28:1-[acp] + CO(2) + holo-[acyl-carrier protein] | intracellular | 2.3.1.41 | MetaCyc_GI3L_1697_MONOMER | -
MNXR64084_i | a cis-delta15-C34:1-[acp] + a malonyl-[acp] <=> a cis-delta17-3-oxo-C36:1-[acp] + CO(2) + holo-[acyl-carrier protein] | intracellular | 2.3.1.41 | MetaCyc_GI3L_1697_MONOMER | -
MNXR37315_i | a 3-oxo-cis-Δ7-tetradecenoyl-[acp] + CO(2) + holo-[acyl-carrier protein] <=> a cis-Δ5-dodecenoyl-[acp] + a malonyl-[acp] | intracellular | 2.3.1.41 | MetaCyc_GI3L_1697_MONOMER | -
MNXR64009_i | a cis-delta17-C36:1-[acp] + a malonyl-[acp] <=> a cis-delta19-3-oxo-C38:1-[acp] + CO(2) + holo-[acyl-carrier protein] | intracellular | 2.3.1.41 | MetaCyc_GI3L_1697_MONOMER | -
MNXR64020_i | a cis-delta11-3-oxo-C30:1-[acp] + CO(2) + holo-[acyl-carrier protein] <=> a cis-delta9-C28:1-[acp] + a malonyl-[acp] | intracellular | 2.3.1.41 | MetaCyc_GI3L_1697_MONOMER | -
MNXR64045_i | a cis-delta5-C24:1-[acp] + a malonyl-[acp] <=> a cis-delta7-3-oxo-C26:1-[acp] + CO(2) + holo-[acyl-carrier protein] | intracellular | 2.3.1.41 | MetaCyc_GI3L_1697_MONOMER | -
MNXR37885_i | CO(2) + a 3-oxo-palmitoyl-[acp] + holo-[acyl-carrier protein] <=> a myristoyl-[acp] + a malonyl-[acp] | intracellular | 2.3.1.41 | - | -
MNXR63797_i | H(+) + a myristoyl-[acp] + malonyl-CoA <=> CoA + CO(2) + a 3-oxo-palmitoyl-[acp] | intracellular | 2.3.1.41 | MetaCyc_GI3L_1697_MONOMER | -
MNXR64034_i | a cis-delta11-C30:1-[acp] + a malonyl-[acp] <=> a cis-delta13-3-oxo-C32:1-[acp] + CO(2) + holo-[acyl-carrier protein] | intracellular | 2.3.1.41 | MetaCyc_GI3L_1697_MONOMER | -
MNXR64047_i | a cis-delta13-C32:1-[acp] + a malonyl-[acp] <=> a cis-delta15-3-oxo-C34:1-[acp] + CO(2) + holo-[acyl-carrier protein] | intracellular | 2.3.1.41 | MetaCyc_GI3L_1697_MONOMER | -
MNXR63775_i | H2O + a stearoyl-[acp] <=> H(+) + stearate + holo-[acyl-carrier protein] | intracellular | 3.1.2.14 | - | -
MNXR64038_i | a cis-docos-3-enoyl-[acp] + a malonyl-[acp] <=> a cis-delta5-3-oxo-C24:1-[acp] + CO(2) + holo-[acyl-carrier protein] | intracellular | 2.3.1.41 | MetaCyc_GI3L_1697_MONOMER | -
MNXR61508_i | CO(2) + a 3-oxoacyl-[acp] + holo-[acyl-carrier protein] <=> a malonyl-[acp] + acyl-[acyl-carrier protein] | intracellular | 2.3.1.41 | MetaCyc_GI3L_1697_MONOMER | -
MNXR47463_i | CO(2) + an acetoacetyl-[acp] + holo-[acyl-carrier protein] <=> acetyl-[acyl-carrier protein] + a malonyl-[acp] | intracellular | 2.3.1.41 | MetaCyc_GI3L_1698_MONOMER | -
MNXR62017_i | H(+) + holo-[acyl-carrier protein] + malonyl-CoA <=> CoA + a malonyl-[acp] | intracellular | 2.3.1.39 | MetaCyc_GI3L_2064_MONOMER | -
MNXR37887_i | H2O + a palmitoyl-[acp] <=> H(+) + palmitate + holo-[acyl-carrier protein] | intracellular | 3.1.2.14 | - | -
MNXR63793_i | H(+) + a hexanoyl-[acp] + malonyl-CoA <=> CoA + CO(2) + a 3-oxo-octanoyl-[acp] | intracellular | 2.3.1.41 | MetaCyc_GI3L_1697_MONOMER | -
MNXR61624_i | CoA + 4-methyl-2-oxopentanoate + NAD(+) <=> NADH(2-) + CO(2) + isovaleryl-CoA | intracellular | 1.2.1.- | MetaCyc_GI3L_1928_MONOMER | -
MNXR731_i: R03758 | 2 H(+) + L-2-amino-3-oxobutanoate <=> ammonioacetone + CO(2) | intracellular | 1.1.1.103 | - | -
MNXR23934_i | H(+) + NADH(2-) + a trans-octadec-2-enoyl-[acp] <=> a stearoyl-[acp] + NAD(+) | intracellular | 1.3.1.9 | - | -
MNXR37188_i | H(+) + NADH(2-) + keto-D-fructuronate <=> D-mannonate + NAD(+) | intracellular | 1.1.1.57 | MetaCyc_GI3L_2804_MONOMER | -
MNXR23954_i | H(+) + NADH(2-) + a trans hexadecenoyl-[acp] <=> a palmitoyl-[acp] + NAD(+) | intracellular | 1.3.1.9 | - | -
MNXR23953_i | H(+) + NADH(2-) + a trans tetradec-2-enoyl-[acp] <=> a myristoyl-[acp] + NAD(+) | intracellular | 1.3.1.9 | - | -
MNXR23952_i | H(+) + NADH(2-) + a trans dodec-2-enoyl-[acp] <=> a dodecanoyl-[acp] + NAD(+) | intracellular | 1.3.1.9 | - | -
MNXR23951_i | H(+) + NADH(2-) + a trans-Δ2-decenoyl-[acp] <=> a decanoyl-[acp] + NAD(+) | intracellular | 1.3.1.9 | - | -
MNXR23950_i | H(+) + NADH(2-) + a trans oct-2-enoyl-[acp] <=> an octanoyl-[acp] + NAD(+) | intracellular | 1.3.1.9 | - | -
MNXR23949_i | H(+) + NADH(2-) + a trans hex-2-enoyl-[acp] <=> a hexanoyl-[acp] + NAD(+) | intracellular | 1.3.1.9 | - | -
MNXR26379_i | 2 H(+) + NADH(2-) + urate <=> 9H-xanthine + H2O + NAD(+) | intracellular | 1.17.1.4 | MetaCyc_GI3L_1329_MONOMER | -
MNXR22664_i | H(+) + NADH(2-) + dipicolinate <=> NAD(+) + (S)-2,3-dihydrodipicolinate | intracellular | - | MetaCyc_GI3L_2151_MONOMER or MetaCyc_GI3L_2152_MONOMER | -
MNXR9877_i | 2 H(+) + AMP + NMNH <=> NADH(2-) + H2O | intracellular | 3.6.1.18, 3.6.1.22, 3.6.1.9 | MetaCyc_GI3L_888_MONOMER | -
MNXR20969_i | H(+) + a 3-oxo-cis-Δ9-hexadecenoyl-[acp] + NADPH <=> a 3R-hydroxy cis Δ9-hexadecenoyl-[acp] + NADP(+) | intracellular | 1.1.1.100 | - | -
MNXR20970_i | a 3R-hydroxy cis Δ9-hexadecenoyl-[acp] <=> a trans-Δ3-cis-Δ9-hexadecenoyl-[acp] + H2O | intracellular | 4.2.1.59 | - | -
MNXR20971_i | H(+) + a trans-Δ3-cis-Δ9-hexadecenoyl-[acp] + NADPH <=> NADP(+) + a palmitoleoyl-[acp] | intracellular | 1.3.1.10 | - | -
MNXR19616_i | H(+) + NADPH + a 3-oxoacyl-[acp] <=> NADP(+) + a (3R)-3-hydroxyacyl-[acyl-carrier protein] | intracellular | 1.1.1.100 | - | -
MNXR19611_i | H2O + a trans-2-enoyl-[acyl-carrier protein] <=> a (3R)-3-hydroxyacyl-[acyl-carrier protein] | intracellular | 4.2.1.59 | - | -
MNXR63284_i | H(+) + NADPH + acetoacetyl-CoA <=> (R)-3-hydroxybutanoyl-CoA(4-) + NADP(+) | intracellular | 1.1.1.36 | MetaCyc_GI3L_2065_MONOMER | -
RXN-14050 | 1-pyrroline-3-hydroxy-5-carboxylate + NADP(+) + 2 H2O <=> NADPH + H(+) + 4-hydroxy-L-glutamate: C5H8NO5 | intracellular | - | MetaCyc_GI3L_1096_MONOMER | -
MNXR1609_i: 2-dehydro-D-gluconate:NADP+ 2-oxidoreductase | H(+) + NADPH + 2,5-didehydro-D-gluconate <=> NADP(+) + 2-dehydro-D-gluconate | intracellular | 1.1.1.274 | MetaCyc_GI3L_1472_MONOMER | -
MNXR32099_i | H(+) + NADPH + precorrin-6A <=> NADP(+) + precorrin-6B | intracellular | 1.3.1.54 | MetaCyc_GI3L_2719_MONOMER | -
MNXR64188_i | H(+) + CoA + succinate(2-) + GTP <=> GDP(2-) + phosphate + succinyl-CoA | intracellular | 6.2.1.4 | MetaCyc_GI3L_2086_MONOMER | -
MNXR55552_i | H(+) + guanosine 3',5'-bis(diphosphate) + AMP <=> ATP + GDP(2-) | intracellular | 2.7.6.5 | MetaCyc_GI3L_991_MONOMER | -
MNXR63988_i | H2O + dGDP + an oxidized NrdH glutaredoxin-like protein <=> GDP(2-) + a reduced NrdH glutaredoxin-like protein | intracellular | 1.17.4.- | - | -
MNXR62119_i | CDP + an oxidized NrdH glutaredoxin-like protein <=> H2O + dCDP + a reduced NrdH glutaredoxin-like protein | intracellular | 1.17.4.- | - | -
MNXR63986_i | UDP + a reduced NrdH glutaredoxin-like protein <=> H2O + dUDP + an oxidized NrdH glutaredoxin-like protein | intracellular | 1.17.4.- | - | -
MNXR63987_i | H2O + dADP + an oxidized NrdH glutaredoxin-like protein <=> ADP + a reduced NrdH glutaredoxin-like protein | intracellular | 1.17.4.- | - | -
MNXR55661_i: Itaconate:CoA ligase (GDP-forming) | H(+) + CoA + itaconate(2-) + GTP <=> itaconyl-CoA(5-) + GDP(2-) + phosphate | intracellular | 6.2.1.4 | MetaCyc_GI3L_2086_MONOMER | -
MNXR61965_i | keto-D-fructuronate <=> D-glucuronate | intracellular | 5.3.1.12 | - | -
MNXR7457_i: 2'-Deoxyribonucleoside diphosphate:oxidized-thioredoxin 2'-oxidoreductase | thioredoxin + ribonucleoside diphosphate <=> thioredoxin disulfide + H2O + 2'-deoxyribonucleoside diphosphate | intracellular | 1.17.4.1 | MetaCyc_GI3L_797_MONOMER or MetaCyc_GI3L_1792_MONOMER or MetaCyc_GI3L_1793_MONOMER | -
MNXR64198_i | thioredoxin <=> thioredoxin disulfide + 2 e(-) | intracellular | - | - | -
MNXR61487_i | a DNA containing 6-O-methylguanine + peptidyl-cysteine <=> DNA (without 6-O-methylguanine) + a protein-S-methyl-L-cysteine | intracellular | 2.1.1.63 | MetaCyc_GI3L_1830_MONOMER | -
MNXR64212_i | H(+) + S-adenosyl-L-homocysteine + a tRNA containing 5-methyluridine54 <=> S-adenosyl-L-methionine + a tRNA uridine54 | intracellular | 2.1.1.35 | MetaCyc_GI3L_1303_MONOMER | -
MNXR57541_i | H(+) + S-adenosyl-L-homocysteine + N1-methylguanine9 in tRNA <=> guanine9 in tRNA + S-adenosyl-L-methionine | intracellular | 2.1.1.221 | MetaCyc_GI3L_2078_MONOMER | -
MNXR57540_i | H(+) + S-adenosyl-L-homocysteine + N1-methylguanine37 in tRNA <=> guanine37 in tRNA + S-adenosyl-L-methionine | intracellular | 2.1.1.228 | MetaCyc_GI3L_2078_MONOMER | -
MNXR61809_i | H2O + a O-sialoglycoprotein <=> a peptide | intracellular | 3.4.24.57 | MetaCyc_GI3L_1167_MONOMER | -
MNXR63920_i | H(+) + a peptidoglycan dimer (meso-diaminopimelate containing) + Undecaprenyl diphosphate <=> 2 N-acetylmuramoyl-L-alanyl-D-glutamyl-meso-2,6-diaminopimelyl-D-alanyl-D-alanine-diphosphoundecaprenyl-N-acetylglucosamine | intracellular | 2.4.1.129 | MetaCyc_GI3L_1979_MONOMER or MetaCyc_GI3L_1980_MONOMER | -
MNXR62085_i | H(+) + queuine + a guanine34 in tRNA <=> guanine + queuosine at position 34 of a tRNA | intracellular | 2.4.2.29 | MetaCyc_GI3L_982_MONOMER | -
MNXR49556_i | an epoxyqueuosine34 in tRNA <=> queuosine at position 34 of a tRNA | intracellular | - | MetaCyc_GI3L_1460_MONOMER | -
MNXR24137_i | uracil + an AP(apurinic or apyrimidinic) site created by glycosylic bond cleavage <=> a DNA with uracil | intracellular | 3.2.2.27 | MetaCyc_GI3L_3601_MONOMER | -
MNXR21687_i | 5'-deoxy-5'-fluoroadenosine + phosphate <=> 5-fluoro-5-deoxy-D-ribose-1-phosphate + adenine | intracellular | 2.4.2.1 | MetaCyc_GI3L_404_MONOMER or MetaCyc_GI3L_2514_MONOMER | -